One subsystem of P1_F12 (Mvgnu/glyclact), a genome-scale metabolic model of an organism or community that the file does not name: 11 reactions and 9 genes.
The model file names no subsystems; reactions are grouped by the subsystem or pathway that their identifiers have in BiGG, VMH, KEGG or MetaCyc, so a group may be only a fragment of its pathway.

1. Alanyl aminopeptidase (cys-gly), EC 3.4.11.1, 3.4.11.2, 3.4.11.23, 3.4.13.-, 3.4.13.18
   Cys Gly + H2O → L-Cysteine + Glycine  (cytosol)
   Genes: BPNFEDHH_00101 or BPNFEDHH_00775 or BPNFEDHH_00939
   Rhea 28783, 28784; KEGG R00899; MetaNetX MNXR95828

2. Cysteine Desulfhydrase, EC 4.4.1.1, 4.4.1.28, 4.4.1.8
   L-Cysteine + H2O → Hydrogen sulfide + Ammonium + Pyruvate  (cytosol)
   Genes: BPNFEDHH_00738
   Rhea 24931, 24932; KEGG R00782; MetaNetX MNXR96994

3. Cysteine synthase, EC 2.5.1.47, 2.5.1.65
   O-Acetyl-L-serine + Hydrogen sulfide → Acetate + L-Cysteine + H+  (cytosol)
   Genes: BPNFEDHH_00737
   Rhea 14829, 14830; KEGG R00897; MetaNetX MNXR97007

4. 3-mercaptopyruvate sulfurtransferase, EC 2.8.1.2
   Hydrogen cyanide + Mercaptopyruvate → H+ + Pyruvate + Thiocyanate  (cytosol)
   Rhea 21740, 21741; KEGG R03106; MetaNetX MNXR138585

5. Phosphoadenylyl-sulfate reductase (thioredoxin), EC 1.8.4.8
   3'-Phosphoadenylyl sulfate + Reduced thioredoxin → 2 H+ + Adenosine 3',5'-bisphosphate + Sulfite + Oxidized thioredoxin  (cytosol)
   Genes: BPNFEDHH_01901
   KEGG R02021; MetaNetX MNXR102376

6. 3',5'-bisphosphate nucleotidase, EC 3.1.3.7, 3.1.3.97
   H2O + Adenosine 3',5'-bisphosphate → AMP + Phosphate  (cytosol)
   Rhea 10040, 10041; KEGG R00188; MetaNetX MNXR96321

7. Sulfite reductase (NADPH2), EC 1.8.1.2
   5 H+ + 3 NADPH + Sulfite → 3 H2O + Hydrogen sulfide + 3 NADP+  (cytosol)
   Rhea 13801, 13802; KEGG R00858; MetaNetX MNXR104650

8. Sulfate adenyltransferase, EC 2.7.7.4
   ATP + GTP + H2O + Sulfate → Adenosine 5'-phosphosulfate + GDP + Phosphate + Diphosphate  (cytosol)
   MetaNetX MNXR104241

9. Serine O-acetyltransferase, EC 2.3.1.30
   Acetyl-CoA + L-Serine ⇌ O-Acetyl-L-serine + CoA  (cytosol)
   Genes: BPNFEDHH_00442 or BPNFEDHH_00739
   Rhea 24560, 24561; KEGG R00586; MetaNetX MNXR104275

10. O-acetyl-L-serine sulfhydrylase, EC 2.5.1.47
   O-Acetyl-L-serine + Thiosulfate → Acetate + S-Sulfo-L-cysteine  (cytosol)
   Genes: BPNFEDHH_01898
   Rhea 30891, 30892; KEGG R03132; MetaNetX MNXR95415

11. S-sulfo-L-cysteine sulfite lyase
   2 Reduced glutathione + S-Sulfo-L-cysteine → L-Cysteine + Oxidized glutathione + H+ + Sulfite  (cytosol)
   MetaNetX MNXR104299

Genes: BPNFEDHH_00101, BPNFEDHH_00775, BPNFEDHH_00939, BPNFEDHH_00738, BPNFEDHH_00737, BPNFEDHH_01901, BPNFEDHH_00442, BPNFEDHH_00739, BPNFEDHH_01898

Subsystem: Cysteine Metabolism